One subsystem of AGORA2 Enterococcus faecium EnGen0377, a genome-scale metabolic model of Enterococcus faecium EnGen0377, version 2.01: 7 reactions and 9 genes.

1. D-Glutamate hydro-lyase (cyclizing)
   D-Glutamate ⇌ 5-Oxo-D-proline + H2O  (cytosol)
   Genes: I577_RS13310 or pheA [WP_002289137.1]

2. glutamate racemase, EC 5.1.1.3
   D-Glutamate ⇌ L-glutamate  (cytosol)
   Genes: 1138939.4.1599.peg

3. L-Alanine Transaminase, EC 2.6.1.2
   2-Oxoglutarate + L-alanine ⇌ L-glutamate + Pyruvate  (cytosol)
   Genes: 1138939.4.1486.peg

4. ATP:L-glutamate 1-phosphotransferase
   ATP + L-glutamate + H+ ⇌ ADP + L-Glutamyl 1-phosphate  (cytosol)
   Genes: E6A31_RS09165 [WP_002295135.1] or I577_RS15170

5. Glutamine Synthetase, EC 6.3.1.2
   ATP + L-glutamate + Ammonium → ADP + L-glutamine + H+ + phosphate  (cytosol)
   Genes: 1138939.4.181_18.peg

6. glutaminase, EC 1.4.1.13, 1.4.7.1, 3.5.1.2, 3.5.1.38, 4.3.3.6, 6.3.4.2, 6.3.5.2, 6.3.5.4, 6.3.5.5
   L-glutamine + H2O → L-glutamate + Ammonium  (cytosol)
   Genes: 1138939.4.1774.peg

7. glutamate dehydrogenase (NADP), EC 1.4.1.4
   L-glutamate + H2O + NADP+ ⇌ 2-Oxoglutarate + H+ + NADPH + Ammonium  (cytosol)
   Genes: 1138939.4.2055_8.peg

Genes: 1138939.4.1486.peg, E6A31_RS09165, I577_RS15170, 1138939.4.181_18.peg, 1138939.4.2055_8.peg, I577_RS13310, pheA, 1138939.4.1774.peg, 1138939.4.1599.peg

Subsystem: Glutamate metabolism